Pathway: Starch and sucrose metabolism - Francisella tularensis subsp. holarctica FTNF002-00
KEGG pathway fta00500
Organism: Francisella tularensis subsp. holarctica FTNF002-00 (Prokaryotes > Bacteria > other Gammaproteobacteria > Francisella)
Derived from the reference map by orthology, which does not show that the pathway is active here.
Class: Metabolism > Carbohydrate metabolism

## Glycogen biosynthesis, glucose-1P => glycogen/starch (module M00854, complete in this genome)
Step 1: D-Glucose 1-phosphate => UDP-glucose. UTP + D-Glucose 1-phosphate <=> Diphosphate + UDP-glucose (R00289, EC 2.7.7.9). Catalysed by UTP--glucose-1-phosphate uridylyltransferase: galU (FTA_1435).
Step 2: UDP-glucose => Amylose. Reaction R00292. No gene is listed for this step.
Step 3: From the substrate of step 1: D-Glucose 1-phosphate => ADP-glucose. ATP + D-Glucose 1-phosphate <=> Diphosphate + ADP-glucose (R00948, EC 2.7.7.27). Catalysed by glucose-1-phosphate adenylyltransferase: glgC (FTA_0511).
Step 4: ADP-glucose => Amylose. ADP-glucose + Amylose <=> ADP + Amylose (R02421, EC 2.4.1.21). Catalysed by starch synthase: glgA (FTA_0512).
Step 5: Amylose <=> Starch (R02110, EC 2.4.1.18). Catalysed by 1,4-alpha-glucan branching enzyme: glgB (FTA_0509).

## Glycogen degradation, glycogen => glucose-6P (module M00855, complete in this genome)
Step 1: Starch => D-Glucose 1-phosphate. Starch + Orthophosphate <=> Amylose + D-Glucose 1-phosphate (R02111, EC 2.4.1.1). Catalysed by glycogen phosphorylase: glgP (FTA_0513); 4-alpha-glucanotransferase: malQ (FTA_0514); pullulanase: pulA (FTA_0508).
Step 2: D-Glucose 1-phosphate <=> D-Glucose 6-phosphate (R08639, EC 5.4.2.2). Catalysed by phosphoglucomutase: FTA_0510.

## Further reactions
- D-Glucose => D-Glucose 6-phosphate. ATP + D-Glucose <=> ADP + D-Glucose 6-phosphate (R00299, EC 2.7.1.2). Catalysed by glucokinase: glk (FTA_0426); glucokinase: FTA_1614, FTA_1350.
- D-Glucose 6-phosphate <=> D-Fructose 6-phosphate (R00771, EC 5.3.1.9). Catalysed by glucose-6-phosphate isomerase: pgi (FTA_1561).
- Maltose => D-Glucose + Amylose. Amylose + n D-Glucose <=> n Maltose (R05196, EC 2.4.1.25). Catalysed by 4-alpha-glucanotransferase: malQ.
- Sucrose => D-Glucose + D-Fructose. Sucrose + H2O <=> D-Fructose + D-Glucose (R00801, EC 3.2.1.26). Catalysed by beta-fructofuranosidase: FTA_0060.
- D-Fructose => D-Fructose 6-phosphate. ATP + D-Fructose <=> ADP + D-Fructose 6-phosphate (R00760, EC 2.7.1.4). Catalysed by fructokinase: FTA_1577.
- Sucrose 6-phosphate => D-Fructose + D-Glucose 6-phosphate. Sucrose 6-phosphate + H2O <=> D-Fructose + D-Glucose 6-phosphate (R03921, EC 3.2.1.26). Catalysed by beta-fructofuranosidase: FTA_0060.

## Modules complete in this genome
- Glycogen degradation, glycogen => glucose-6P (M00855)
- Glycogen biosynthesis, glucose-1P => glycogen/starch (M00854)
